One subsystem of Generic genome-scale metabolic model of Homo sapiens (QuantitativeBiology/ai-hackathon-humangem), a genome-scale metabolic model of Homo sapiens: 112 reactions and 7 genes.

- CoA + O-butanoylcarnitine <=> butyryl-CoA + L-carnitine in the mitochondria. carnitine O-acetyltransferase (O-butanoylcarnitine) (EC 2.3.1.7), encoded by CRAT or CPT2. PMID 12133002, 4475632, 5810070. MetaNetX MNXR186586.
- L-carnitine [cytosol] + O-butanoylcarnitine [mitochondria] <=> L-carnitine [mitochondria] + O-butanoylcarnitine [cytosol]. solute carrier (L-carnitine), encoded by SLC25A20. PMID 14598172, 18406340, 6361812, 8132483, 1735445, 1988962, 2351134, 2355017, 7892212. MetaNetX MNXR163370.
- L-carnitine [mitochondria] + L-octanoylcarnitine [cytosol] <=> L-carnitine [cytosol] + L-octanoylcarnitine [mitochondria]. solute carrier (L-carnitine), encoded by SLC25A20. PMID 14598172, 18406340, 6361812, 8132483, 1735445, 1988962, 2351134, 2355017, 7892212. MetaNetX MNXR105416.
- L-carnitine [cytosol] + O-propanoylcarnitine [mitochondria] <=> L-carnitine [mitochondria] + O-propanoylcarnitine [cytosol]. solute carrier (L-carnitine), encoded by SLC25A20. PMID 14598172, 18406340, 6361812, 8132483, 1735445, 1988962, 2351134, 2355017, 7892212.
- CoA + L-octanoylcarnitine <=> L-carnitine + octanoyl-CoA in the mitochondria. Octanoyl-CoA:L-carnitine O-octanoyltransferase (EC 2.3.1.137), encoded by CROT. PMID 1735445, 1988962, 2355017, 6361812, 7892212. Rhea 17177; KEGG R03779; MetaNetX MNXR190756.
- L-carnitine [mitochondria] + O-acetylcarnitine [cytosol] => L-carnitine [cytosol] + O-acetylcarnitine [mitochondria]. solute carrier (L-carnitine), encoded by SLC25A20. PMID 14598172, 18406340, 6361812, 8132483, 1735445, 1988962, 2351134, 2355017, 7892212. MetaNetX MNXR96898.
- dodecanoylcarnitine [mitochondria] + L-carnitine [cytosol] <=> dodecanoylcarnitine [cytosol] + L-carnitine [mitochondria]. solute carrier (dodecanoylcarnitine), encoded by SLC25A20 or SLC22A4. MetaNetX MNXR158542.
- CoA + O-acetylcarnitine <=> acetyl-CoA + L-carnitine in the mitochondria. Acetyl-CoA:carnitine O-acetyltransferase (EC 2.3.1.7), encoded by CRAT or CPT2. PMID 14598172, 2351134, 6361812, 8132483. Rhea 21136; KEGG R02396; MetaNetX MNXR190198.
- CoA + O-propanoylcarnitine <=> L-carnitine + propanoyl-CoA in the mitochondria. carnitine O-acetyltransferase (O-propanoylcarnitine) (EC 2.3.1.7), encoded by CRAT or CPT2. PMID 12133002, 4475632, 5810070. MetaNetX MNXR190750.
- L-carnitine [mitochondria] + malonyl-carnitine [cytosol] => L-carnitine [cytosol] + malonyl-carnitine [mitochondria]. solute carrier (L-carnitine), encoded by SLC22A1 or SLC25A20 or SLC22A4. PMID 14598172, 18406340, 6361812, 8132483, 1735445, 1988962, 2351134, 2355017, 7892212.
- L-carnitine [cytosol] + tridecanoylcarnitine [mitochondria] <=> L-carnitine [mitochondria] + tridecanoylcarnitine [cytosol]. solute carrier (L-carnitine), encoded by SLC25A20 or SLC22A4.
- CoA + malonyl-carnitine <=> L-carnitine + malonyl-CoA in the mitochondria. palmitoyl-CoA:L-carnitine O-palmitoyltransferase (EC 2.3.1.7), encoded by CRAT or CPT2. PMID 1735445, 1988962, 2355017, 6361812, 7892212. MetaNetX MNXR157400.
- CoA + dodecanoylcarnitine <=> lauroyl-CoA + L-carnitine in the mitochondria. carnitine O-acetyltransferase (dodecanoylcarnitine) (EC 2.3.1.7), encoded by CRAT or CPT2. MetaNetX MNXR190348.
- CoA + tridecanoylcarnitine <=> L-carnitine + tridecanoyl-CoA in the mitochondria. carnitine O-acetyltransferase (tridecanoylcarnitine) (EC 2.3.1.7), encoded by CRAT or CPT2.
- L-carnitine [cytosol] + tetradecanoylcarnitine [mitochondria] <=> L-carnitine [mitochondria] + tetradecanoylcarnitine [cytosol]. solute carrier (L-carnitine), encoded by SLC22A1 or SLC25A20 or SLC22A4. MetaNetX MNXR155030.
- CoA + tetradecanoylcarnitine <=> L-carnitine + myristoyl-CoA in the mitochondria. carnitine O-acetyltransferase (tetradecanoylcarnitine) (EC 2.3.1.7), encoded by CRAT or CPT2. MetaNetX MNXR189492.
- L-carnitine [cytosol] + tetradecenoylcarnitine(5) [mitochondria] <=> L-carnitine [mitochondria] + tetradecenoylcarnitine(5) [cytosol]. solute carrier (L-carnitine), encoded by SLC22A1 or SLC25A20 or SLC22A4.
- (9E)-tetradecenoyl-CoA + L-carnitine <=> CoA + tetradecenoylcarnitine(5) in the mitochondria. carnitine O-acetyltransferase ((9E)-tetradecenoyl-CoA) (EC 2.3.1.7), encoded by CRAT or CPT2.
- L-carnitine [cytosol] + tetradecenoylcarnitine(7) [mitochondria] <=> L-carnitine [mitochondria] + tetradecenoylcarnitine(7) [cytosol]. solute carrier (L-carnitine), encoded by SLC22A1 or SLC25A20 or SLC22A4.
- (7Z)-tetradecenoyl-CoA + L-carnitine <=> CoA + tetradecenoylcarnitine(7) in the mitochondria. carnitine O-acetyltransferase ((7Z)-tetradecenoyl-CoA) (EC 2.3.1.7), encoded by CRAT or CPT2.
- L-carnitine [cytosol] + tetradecenoylcarnitine(9) [mitochondria] <=> L-carnitine [mitochondria] + tetradecenoylcarnitine(9) [cytosol]. solute carrier (L-carnitine), encoded by SLC22A1 or SLC25A20 or SLC22A4.
- 5-tetradecenoyl-CoA + L-carnitine <=> CoA + tetradecenoylcarnitine(9) in the mitochondria. carnitine O-acetyltransferase (5-tetradecenoyl-CoA) (EC 2.3.1.7), encoded by CRAT or CPT2.
- L-carnitine [cytosol] + pentadecanoylcarnitine [mitochondria] <=> L-carnitine [mitochondria] + pentadecanoylcarnitine [cytosol]. solute carrier (L-carnitine), encoded by SLC22A1 or SLC25A20 or SLC22A4.
- CoA + pentadecanoylcarnitine <=> L-carnitine + pentadecanoyl-CoA in the mitochondria. carnitine O-acetyltransferase (pentadecanoylcarnitine) (EC 2.3.1.7), encoded by CRAT or CPT2.
- L-carnitine [cytosol] + L-palmitoylcarnitine [mitochondria] <=> L-carnitine [mitochondria] + L-palmitoylcarnitine [cytosol]. solute carrier (L-carnitine), encoded by SLC22A1 or SLC25A20 or SLC22A4. PMID 14598172, 18406340, 6361812, 8132483, 1735445, 1988962, 2351134, 2355017, 7892212, 9399886, 10215651, 15107849, 16729965. MetaNetX MNXR105417.
- CoA + L-palmitoylcarnitine <=> L-carnitine + palmitoyl-CoA in the mitochondria. palmitoyl-CoA:L-carnitine O-palmitoyltransferase (EC 2.3.1.7), encoded by CRAT or CPT2. PMID 1735445, 1988962, 2355017, 6361812, 7892212, 7711730. Rhea 12661; KEGG R01923; MetaNetX MNXR190744.
- hexadecenoylcarnitine(9) [mitochondria] + L-carnitine [cytosol] <=> hexadecenoylcarnitine(9) [cytosol] + L-carnitine [mitochondria]. solute carrier (hexadecenoylcarnitine(9)), encoded by SLC22A1 or SLC25A20 or SLC22A4. MetaNetX MNXR158548.
- 7-hexadecenoyl-CoA + L-carnitine <=> CoA + hexadecenoylcarnitine(9) in the mitochondria. carnitine O-acetyltransferase (7-hexadecenoyl-CoA) (EC 2.3.1.7), encoded by CRAT or CPT2. MetaNetX MNXR158547.
- L-carnitine [cytosol] + palmitoleoyl-carnitine [mitochondria] <=> L-carnitine [mitochondria] + palmitoleoyl-carnitine [cytosol]. solute carrier (L-carnitine), encoded by SLC22A1 or SLC25A20 or SLC22A4. PMID 14598172, 18406340, 6361812, 8132483, 1735445, 1988962, 2351134, 2355017, 7892212.
- CoA + palmitoleoyl-carnitine <=> L-carnitine + palmitoleoyl-CoA in the mitochondria. palmitoyl-CoA:L-carnitine O-palmitoyltransferase (EC 2.3.1.7), encoded by CRAT or CPT2. PMID 1735445, 1988962, 2355017, 6361812, 7892212.
- heptadecanoylcarnitine [mitochondria] + L-carnitine [cytosol] <=> heptadecanoylcarnitine [cytosol] + L-carnitine [mitochondria]. solute carrier (heptadecanoylcarnitine), encoded by SLC25A20 or SLC22A4. MetaNetX MNXR158549.
- CoA + heptadecanoylcarnitine <=> heptadecanoyl-CoA + L-carnitine in the mitochondria. carnitine O-acetyltransferase (heptadecanoylcarnitine) (EC 2.3.1.7), encoded by CRAT or CPT2. MetaNetX MNXR100686.
- heptadecenoylcarnitine(7) [mitochondria] + L-carnitine [cytosol] <=> heptadecenoylcarnitine(7) [cytosol] + L-carnitine [mitochondria]. solute carrier (heptadecenoylcarnitine(7)), encoded by SLC22A1 or SLC25A20 or SLC22A4.
- (10Z)-heptadecenoyl-CoA + L-carnitine <=> CoA + heptadecenoylcarnitine(7) in the mitochondria. carnitine O-acetyltransferase ((10Z)-heptadecenoyl-CoA) (EC 2.3.1.7), encoded by CRAT or CPT2.
- heptadecenoylcarnitine(8) [mitochondria] + L-carnitine [cytosol] <=> heptadecenoylcarnitine(8) [cytosol] + L-carnitine [mitochondria]. solute carrier (heptadecenoylcarnitine(8)), encoded by SLC22A1 or SLC25A20 or SLC22A4.
- 9-heptadecenoyl-CoA + L-carnitine <=> CoA + heptadecenoylcarnitine(8) in the mitochondria. carnitine O-acetyltransferase (9-heptadecenoyl-CoA) (EC 2.3.1.7), encoded by CRAT or CPT2.
- L-carnitine [cytosol] + stearoylcarnitine [mitochondria] <=> L-carnitine [mitochondria] + stearoylcarnitine [cytosol]. solute carrier (L-carnitine), encoded by SLC25A20 or SLC22A4. PMID 10215651, 15107849, 16729965.
- CoA + stearoylcarnitine <=> L-carnitine + stearoyl-CoA in the mitochondria. carnitine O-acetyltransferase (stearoylcarnitine) (EC 2.3.1.7), encoded by CRAT or CPT2.
- L-carnitine [cytosol] + octadecenoylcarnitine(5) [mitochondria] <=> L-carnitine [mitochondria] + octadecenoylcarnitine(5) [cytosol]. solute carrier (L-carnitine), encoded by SLC22A1 or SLC25A20 or SLC22A4.
- (13Z)-octadecenoyl-CoA + L-carnitine <=> CoA + octadecenoylcarnitine(5) in the mitochondria. carnitine O-acetyltransferase ((13Z)-octadecenoyl-CoA) (EC 2.3.1.7), encoded by CRAT or CPT2.
- L-carnitine [cytosol] + (11Z)-octadecenoylcarnitine [mitochondria] <=> L-carnitine [mitochondria] + (11Z)-octadecenoylcarnitine [cytosol]. solute carrier (L-carnitine), encoded by SLC22A1 or SLC25A20 or SLC22A4.
- CoA + (11Z)-octadecenoylcarnitine <=> cis-vaccenoyl-CoA + L-carnitine in the mitochondria. carnitine O-acetyltransferase (octadecenoylcarnitine(7)) (EC 2.3.1.7), encoded by CRAT or CPT2.
- L-carnitine [cytosol] + L-oleoylcarnitine [mitochondria] <=> L-carnitine [mitochondria] + L-oleoylcarnitine [cytosol]. solute carrier (L-carnitine), encoded by SLC22A1 or SLC25A20 or SLC22A4. PMID 14598172, 18406340, 6361812, 8132483, 1735445, 1988962, 2351134, 2355017, 7892212.
- CoA + L-oleoylcarnitine <=> L-carnitine + oleoyl-CoA in the mitochondria. carnitine O-acetyltransferase (L-oleoylcarnitine) (EC 2.3.1.7), encoded by CRAT or CPT2. PMID 1735445, 1988962, 2355017, 6361812, 7892212.
- (9E)-octadecenoylcarnitine [cytosol] + L-carnitine [mitochondria] <=> (9E)-octadecenoylcarnitine [mitochondria] + L-carnitine [cytosol]. solute carrier ((9E)-octadecenoylcarnitine), encoded by SLC22A1 or SLC25A20 or SLC22A4. MetaNetX MNXR158557.
- (9E)-octadecenoyl-CoA + L-carnitine <=> (9E)-octadecenoylcarnitine + CoA in the mitochondria. carnitine O-acetyltransferase ((9E)-octadecenoyl-CoA) (EC 2.3.1.7), encoded by CRAT or CPT2.
- L-carnitine [cytosol] + (7Z)-octadecenoylcarnitine [mitochondria] <=> L-carnitine [mitochondria] + (7Z)-octadecenoylcarnitine [cytosol]. solute carrier (L-carnitine), encoded by SLC22A1 or SLC25A20 or SLC22A4.
- (7Z)-octadecenoyl-CoA + L-carnitine <=> CoA + (7Z)-octadecenoylcarnitine in the mitochondria. carnitine O-acetyltransferase ((7Z)-octadecenoyl-CoA) (EC 2.3.1.7), encoded by CRAT or CPT2.
- (6Z,9Z)-octadecadienoylcarnitine [cytosol] + L-carnitine [mitochondria] <=> (6Z,9Z)-octadecadienoylcarnitine [mitochondria] + L-carnitine [cytosol]. solute carrier ((6Z,9Z)-octadecadienoylcarnitine), encoded by SLC22A1 or SLC25A20 or SLC22A4. MetaNetX MNXR158560.
- (6Z,9Z)-octadecadienoyl-CoA + L-carnitine <=> (6Z,9Z)-octadecadienoylcarnitine + CoA in the mitochondria. carnitine O-acetyltransferase ((6Z,9Z)-octadecadienoyl-CoA) (EC 2.3.1.7), encoded by CRAT or CPT2.
- L-carnitine [cytosol] + nonadecanoylcarnitine [mitochondria] <=> L-carnitine [mitochondria] + nonadecanoylcarnitine [cytosol]. solute carrier (L-carnitine), encoded by SLC25A20 or SLC22A4.
- CoA + nonadecanoylcarnitine <=> L-carnitine + nonadecanoyl-CoA in the mitochondria. carnitine O-acetyltransferase (nonadecanoylcarnitine) (EC 2.3.1.7), encoded by CRAT or CPT2.
- eicosanoylcarnitine [mitochondria] + L-carnitine [cytosol] <=> eicosanoylcarnitine [cytosol] + L-carnitine [mitochondria]. solute carrier (eicosanoylcarnitine), encoded by SLC22A1 or SLC25A20 or SLC22A4.
- CoA + eicosanoylcarnitine <=> eicosanoyl-CoA + L-carnitine in the mitochondria. carnitine O-acetyltransferase (eicosanoylcarnitine) (EC 2.3.1.7), encoded by CRAT or CPT2.
- eicosenoylcarnitine(7) [mitochondria] + L-carnitine [cytosol] <=> eicosenoylcarnitine(7) [cytosol] + L-carnitine [mitochondria]. solute carrier (eicosenoylcarnitine(7)), encoded by SLC22A1 or SLC25A20 or SLC22A4.
- (13Z)-eicosenoyl-CoA + L-carnitine <=> CoA + eicosenoylcarnitine(7) in the mitochondria. carnitine O-acetyltransferase ((13Z)-eicosenoyl-CoA) (EC 2.3.1.7), encoded by CRAT or CPT2.
- eicosenoylcarnitine(9) [mitochondria] + L-carnitine [cytosol] <=> eicosenoylcarnitine(9) [cytosol] + L-carnitine [mitochondria]. solute carrier (eicosenoylcarnitine(9)), encoded by SLC22A1 or SLC25A20 or SLC22A4.
- (11Z)-eicosenoyl-CoA + L-carnitine <=> CoA + eicosenoylcarnitine(9) in the mitochondria. carnitine O-acetyltransferase ((11Z)-eicosenoyl-CoA) (EC 2.3.1.7), encoded by CRAT or CPT2.
- eicosenoylcarnitine(11) [mitochondria] + L-carnitine [cytosol] <=> eicosenoylcarnitine(11) [cytosol] + L-carnitine [mitochondria]. solute carrier (eicosenoylcarnitine(11)), encoded by SLC22A1 or SLC25A20 or SLC22A4.
- 9-eicosenoyl-CoA + L-carnitine <=> CoA + eicosenoylcarnitine(11) in the mitochondria. carnitine O-acetyltransferase (9-eicosenoyl-CoA) (EC 2.3.1.7), encoded by CRAT or CPT2.
- (8Z,11Z)-eicosadienoylcarnitine [cytosol] + L-carnitine [mitochondria] <=> (8Z,11Z)-eicosadienoylcarnitine [mitochondria] + L-carnitine [cytosol]. solute carrier ((8Z,11Z)-eicosadienoylcarnitine), encoded by SLC22A1 or SLC25A20 or SLC22A4.
- (8Z,11Z)-eicosadienoyl-CoA + L-carnitine <=> (8Z,11Z)-eicosadienoylcarnitine + CoA in the mitochondria. carnitine O-acetyltransferase ((8Z,11Z)-eicosadienoyl-CoA) (EC 2.3.1.7), encoded by CRAT or CPT2.
- (5Z,8Z,11Z)-eicosatrienoylcarnitine [cytosol] + L-carnitine [mitochondria] <=> (5Z,8Z,11Z)-eicosatrienoylcarnitine [mitochondria] + L-carnitine [cytosol]. solute carrier ((5Z,8Z,11Z)-eicosatrienoylcarnitine), encoded by SLC22A1 or SLC25A20 or SLC22A4.
- (5Z,8Z,11Z)-eicosatrienoyl-CoA + L-carnitine <=> (5Z,8Z,11Z)-eicosatrienoylcarnitine + CoA in the mitochondria. carnitine O-acetyltransferase ((5Z,8Z,11Z)-eicosatrienoyl-CoA) (EC 2.3.1.7), encoded by CRAT or CPT2.
- heneicosanoylcarnitine [mitochondria] + L-carnitine [cytosol] <=> heneicosanoylcarnitine [cytosol] + L-carnitine [mitochondria]. solute carrier (heneicosanoylcarnitine), encoded by SLC22A1 or SLC25A20 or SLC22A4. MetaNetX MNXR158575.
- CoA + heneicosanoylcarnitine <=> heneicosanoyl-CoA + L-carnitine in the mitochondria. carnitine O-acetyltransferase (heneicosanoylcarnitine) (EC 2.3.1.7), encoded by CRAT or CPT2. MetaNetX MNXR158574.
- docosanoylcarnitine [mitochondria] + L-carnitine [cytosol] <=> docosanoylcarnitine [cytosol] + L-carnitine [mitochondria]. solute carrier (docosanoylcarnitine), encoded by SLC22A1 or SLC25A20 or SLC22A4. MetaNetX MNXR158577.
- CoA + docosanoylcarnitine <=> docosanoyl-CoA + L-carnitine in the mitochondria. carnitine O-acetyltransferase (docosanoylcarnitine) (EC 2.3.1.7), encoded by CRAT or CPT2. MetaNetX MNXR158576.
- docosenoylcarnitine [mitochondria] + L-carnitine [cytosol] <=> docosenoylcarnitine [cytosol] + L-carnitine [mitochondria]. solute carrier (docosenoylcarnitine), encoded by SLC22A1 or SLC25A20 or SLC22A4.
- (13Z)-docosenoyl-CoA + L-carnitine <=> CoA + docosenoylcarnitine in the mitochondria. carnitine O-acetyltransferase ((13Z)-docosenoyl-CoA) (EC 2.3.1.7), encoded by CRAT or CPT2.
- docosenoylcarnitine(11) [mitochondria] + L-carnitine [cytosol] <=> docosenoylcarnitine(11) [cytosol] + L-carnitine [mitochondria]. solute carrier (docosenoylcarnitine(11)), encoded by SLC22A1 or SLC25A20 or SLC22A4.
- (11Z)-docosenoyl-CoA + L-carnitine <=> CoA + docosenoylcarnitine(11) in the mitochondria. carnitine O-acetyltransferase ((11Z)-docosenoyl-CoA) (EC 2.3.1.7), encoded by CRAT or CPT2.
- L-carnitine [cytosol] + octadecatrienoylcarnitine [mitochondria] <=> L-carnitine [mitochondria] + octadecatrienoylcarnitine [cytosol]. solute carrier (L-carnitine), encoded by SLC22A1 or SLC25A20 or SLC22A4.
- CoA + octadecatrienoylcarnitine <=> L-carnitine + linolenoyl-CoA in the mitochondria. carnitine O-acetyltransferase (octadecatrienoylcarnitine) (EC 2.3.1.7), encoded by CRAT or CPT2.
- (6Z,9Z,12Z,15Z)-octadecatetraenoylcarnitine [cytosol] + L-carnitine [mitochondria] <=> (6Z,9Z,12Z,15Z)-octadecatetraenoylcarnitine [mitochondria] + L-carnitine [cytosol]. solute carrier ((6Z,9Z,12Z,15Z)-octadecatetraenoylcarnitine), encoded by SLC22A9 or SLC22A1 or SLC25A20 or SLC22A4. MetaNetX MNXR158584.
- (6Z,9Z,12Z,15Z)-octadecatetraenoyl-CoA + L-carnitine <=> (6Z,9Z,12Z,15Z)-octadecatetraenoylcarnitine + CoA in the mitochondria. carnitine O-acetyltransferase ((6Z,9Z,12Z,15Z)-octadecatetraenoyl-CoA) (EC 2.3.1.7), encoded by CRAT or CPT2. MetaNetX MNXR104602.
- (8Z,11Z,14Z,17Z)-eicosatetraenoylcarnitine [cytosol] + L-carnitine [mitochondria] <=> (8Z,11Z,14Z,17Z)-eicosatetraenoylcarnitine [mitochondria] + L-carnitine [cytosol]. solute carrier ((8Z,11Z,14Z,17Z)-eicosatetraenoylcarnitine), encoded by SLC22A1 or SLC25A20 or SLC22A4.
- (8Z,11Z,14Z,17Z)-eicosatetraenoyl-CoA + L-carnitine <=> (8Z,11Z,14Z,17Z)-eicosatetraenoylcarnitine + CoA in the mitochondria. carnitine O-acetyltransferase ((8Z,11Z,14Z,17Z)-eicosatetraenoyl-CoA) (EC 2.3.1.7), encoded by CRAT or CPT2.
- (5Z,8Z,11Z,14Z,17Z)-eicosapentaenoylcarnitine [cytosol] + L-carnitine [mitochondria] <=> (5Z,8Z,11Z,14Z,17Z)-eicosapentaenoylcarnitine [mitochondria] + L-carnitine [cytosol]. solute carrier ((5Z,8Z,11Z,14Z,17Z)-eicosapentaenoylcarnitine), encoded by SLC22A1 or SLC25A20 or SLC22A4.
- (5Z,8Z,11Z,14Z,17Z)-eicosapentaenoyl-CoA + L-carnitine <=> (5Z,8Z,11Z,14Z,17Z)-eicosapentaenoylcarnitine + CoA in the mitochondria. carnitine O-acetyltransferase ((5Z,8Z,11Z,14Z,17Z)-eicosapentaenoyl-CoA) (EC 2.3.1.7), encoded by CRAT or CPT2.
- (7Z,10Z,13Z,16Z,19Z)-docosapentaenoylcarnitine [cytosol] + L-carnitine [mitochondria] <=> (7Z,10Z,13Z,16Z,19Z)-docosapentaenoylcarnitine [mitochondria] + L-carnitine [cytosol]. solute carrier ((7Z,10Z,13Z,16Z,19Z)-docosapentaenoylcarnitine), encoded by SLC22A1 or SLC25A20 or SLC22A4. MetaNetX MNXR158587.
- (7Z,10Z,13Z,16Z,19Z)-docosapentaenoyl-CoA + L-carnitine <=> (7Z,10Z,13Z,16Z,19Z)-docosapentaenoylcarnitine + CoA in the mitochondria. carnitine O-acetyltransferase ((7Z,10Z,13Z,16Z,19Z)-docosapentaenoyl-CoA) (EC 2.3.1.7), encoded by CRAT or CPT2. MetaNetX MNXR96771.
- docosahexaenoylcarnitine [mitochondria] + L-carnitine [cytosol] <=> docosahexaenoylcarnitine [cytosol] + L-carnitine [mitochondria]. solute carrier (docosahexaenoylcarnitine), encoded by SLC22A1 or SLC25A20 or SLC22A4. MetaNetX MNXR158588.
- (4Z,7Z,10Z,13Z,16Z,19Z)-docosahexaenoyl-CoA + L-carnitine <=> CoA + docosahexaenoylcarnitine in the mitochondria. carnitine O-acetyltransferase ((4Z,7Z,10Z,13Z,16Z,19Z)-docosahexaenoyl-CoA) (EC 2.3.1.7), encoded by CRAT or CPT2. MetaNetX MNXR96403.
- (11Z,14Z,17Z)-eicosatrienoylcarnitine [cytosol] + L-carnitine [mitochondria] <=> (11Z,14Z,17Z)-eicosatrienoylcarnitine [mitochondria] + L-carnitine [cytosol]. solute carrier ((11Z,14Z,17Z)-eicosatrienoylcarnitine), encoded by SLC25A20 or SLC22A4. PMID 10215651, 15107849, 16729965.
- (11Z,14Z,17Z)-eicosatrienoyl-CoA + L-carnitine <=> (11Z,14Z,17Z)-eicosatrienoylcarnitine + CoA in the mitochondria. carnitine O-acetyltransferase ((11Z,14Z,17Z)-eicosatrienoyl-CoA) (EC 2.3.1.7), encoded by CRAT or CPT2.
- 13,16,19-docosatrienoylcarnitine [cytosol] + L-carnitine [mitochondria] <=> 13,16,19-docosatrienoylcarnitine [mitochondria] + L-carnitine [cytosol]. solute carrier (13,16,19-docosatrienoylcarnitine), encoded by SLC22A1 or SLC25A20 or SLC22A4.
- 13,16,19-docosatrienoyl-CoA + L-carnitine <=> 13,16,19-docosatrienoylcarnitine + CoA in the mitochondria. carnitine O-acetyltransferase (13,16,19-docosatrienoyl-CoA) (EC 2.3.1.7), encoded by CRAT or CPT2.
- 10,13,16,19-docosatetraenoylcarnitine [cytosol] + L-carnitine [mitochondria] <=> 10,13,16,19-docosatetraenoylcarnitine [mitochondria] + L-carnitine [cytosol]. solute carrier (10,13,16,19-docosatetraenoylcarnitine), encoded by SLC22A1 or SLC25A20 or SLC22A4.
- 10,13,16,19-docosatetraenoyl-CoA + L-carnitine <=> 10,13,16,19-docosatetraenoylcarnitine + CoA in the mitochondria. carnitine O-acetyltransferase (10,13,16,19-docosatetraenoyl-CoA) (EC 2.3.1.7), encoded by CRAT or CPT2.
- L-carnitine [cytosol] + linoleic-carnitine [mitochondria] <=> L-carnitine [mitochondria] + linoleic-carnitine [cytosol]. solute carrier (L-carnitine), encoded by SLC22A9 or SLC22A1 or SLC25A20 or SLC22A4. MetaNetX MNXR105419.
- gamma-linolenoylcarnitine [mitochondria] + L-carnitine [cytosol] <=> gamma-linolenoylcarnitine [cytosol] + L-carnitine [mitochondria]. solute carrier (gamma-linolenoylcarnitine), encoded by SLC25A20 or SLC22A4. MetaNetX MNXR155037.
- CoA + gamma-linolenoylcarnitine <=> gamma-linolenoyl-CoA + L-carnitine in the mitochondria. carnitine O-acetyltransferase (gamma-linolenoylcarnitine) (EC 2.3.1.7), encoded by CRAT or CPT2. MetaNetX MNXR101112.
- eicosatrienoylcarnitine [mitochondria] + L-carnitine [cytosol] <=> eicosatrienoylcarnitine [cytosol] + L-carnitine [mitochondria]. solute carrier (eicosatrienoylcarnitine), encoded by SLC22A1 or SLC25A20 or SLC22A4.
- CoA + eicosatrienoylcarnitine <=> dihomo-gamma-linolenoyl-CoA + L-carnitine in the mitochondria. carnitine O-acetyltransferase (eicosatrienoylcarnitine) (EC 2.3.1.7), encoded by CRAT or CPT2.
- arachidonyl-carnitine [mitochondria] + L-carnitine [cytosol] <=> arachidonyl-carnitine [cytosol] + L-carnitine [mitochondria]. solute carrier (arachidonyl-carnitine), encoded by SLC22A1 or SLC25A20 or SLC22A4. MetaNetX MNXR105421.
- arachidonyl-carnitine + CoA <=> arachidonoyl-CoA + L-carnitine in the mitochondria. palmitoyl-CoA:L-carnitine O-palmitoyltransferase (EC 2.3.1.7), encoded by CRAT or CPT2. MetaNetX MNXR96400.
- L-carnitine [cytosol] + docosatetraenoylcarnitine [mitochondria] <=> L-carnitine [mitochondria] + docosatetraenoylcarnitine [cytosol]. solute carrier (L-carnitine), encoded by SLC25A20 or SLC22A4. MetaNetX MNXR158597.
- (7Z,10Z,13Z,16Z)-docosatetraenoyl-CoA + L-carnitine <=> CoA + docosatetraenoylcarnitine in the mitochondria. carnitine O-acetyltransferase ((7Z,10Z,13Z,16Z)-docosatetraenoyl-CoA) (EC 2.3.1.7), encoded by CRAT or CPT2.
- (4Z,7Z,10Z,13Z,16Z)-docosapentaenoylcarnitine [cytosol] + L-carnitine [mitochondria] <=> (4Z,7Z,10Z,13Z,16Z)-docosapentaenoylcarnitine [mitochondria] + L-carnitine [cytosol]. solute carrier ((4Z,7Z,10Z,13Z,16Z)-docosapentaenoylcarnitine), encoded by SLC22A1 or SLC25A20 or SLC22A4. MetaNetX MNXR158597.
- (4Z,7Z,10Z,13Z,16Z)-docosapentaenoyl-CoA + L-carnitine <=> (4Z,7Z,10Z,13Z,16Z)-docosapentaenoylcarnitine + CoA in the mitochondria. carnitine O-acetyltransferase ((4Z,7Z,10Z,13Z,16Z)-docosapentaenoyl-CoA) (EC 2.3.1.7), encoded by CRAT or CPT2. MetaNetX MNXR97196.
- eicosadienoylcarnitine [mitochondria] + L-carnitine [cytosol] <=> eicosadienoylcarnitine [cytosol] + L-carnitine [mitochondria]. solute carrier (eicosadienoylcarnitine), encoded by SLC22A1 or SLC25A20 or SLC22A4. MetaNetX MNXR158599.
- (11Z,14Z)-eicosadienoyl-CoA + L-carnitine <=> CoA + eicosadienoylcarnitine in the mitochondria. carnitine O-acetyltransferase ((11Z,14Z)-eicosadienoyl-CoA) (EC 2.3.1.7), encoded by CRAT or CPT2. MetaNetX MNXR158598.
- (13Z,16Z)-docosadienoylcarnitine [cytosol] + L-carnitine [mitochondria] <=> (13Z,16Z)-docosadienoylcarnitine [mitochondria] + L-carnitine [cytosol]. solute carrier ((13Z,16Z)-docosadienoylcarnitine), encoded by SLC22A9 or SLC22A1 or SLC25A20 or SLC22A4.
- (13Z,16Z)-docosadienoyl-CoA + L-carnitine <=> (13Z,16Z)-docosadienoylcarnitine + CoA + H+ in the mitochondria. carnitine O-acetyltransferase ((13Z,16Z)-docosadienoyl-CoA) (EC 2.3.1.7), encoded by CRAT or CPT2.
- 10,13,16-docosatrienoylcarnitine [cytosol] + L-carnitine [mitochondria] <=> 10,13,16-docosatrienoylcarnitine [mitochondria] + L-carnitine [cytosol]. solute carrier (10,13,16-docosatrienoylcarnitine), encoded by SLC22A9 or SLC22A1 or SLC25A20 or SLC22A4.
- 10,13,16-docosatrienoyl-CoA + L-carnitine <=> 10,13,16-docosatrienoylcarnitine + CoA in the mitochondria. carnitine O-acetyltransferase (10,13,16-docosatrienoyl-CoA) (EC 2.3.1.7), encoded by CRAT or CPT2.
- 4,8-dimethylnonanoylcarnitine [cytosol] + L-carnitine [mitochondria] <=> 4,8-dimethylnonanoylcarnitine [mitochondria] + L-carnitine [cytosol]. 4,8-dimethylnonanoylcarnitine to 4,8-dimethylnonanoylcarnitine conversion, no gene assigned. MetaNetX MNXR158717.
- 4(R),8-dimethyl-nonanoyl-CoA + L-carnitine <=> 4,8-dimethylnonanoylcarnitine + CoA in the mitochondria. 4(R),8-dimethyl-nonanoyl-CoA to 4,8-dimethylnonanoylcarnitine conversion, no gene assigned. MetaNetX MNXR190742.
- 2,6-dimethylheptanoyl-carnitine [cytosol] + L-carnitine [mitochondria] <=> 2,6-dimethylheptanoyl-carnitine [mitochondria] + L-carnitine [cytosol]. 2,6-dimethylheptanoyl-carnitine to 2,6-dimethylheptanoyl-carnitine conversion, no gene assigned.
- 2(S),6-dimethyl-heptanoyl-CoA + L-carnitine <=> 2,6-dimethylheptanoyl-carnitine + CoA in the mitochondria. 2(S),6-dimethyl-heptanoyl-CoA to 2,6-dimethylheptanoyl-carnitine conversion, no gene assigned.
- CoA + linoleic-carnitine => L-carnitine + linoleoyl-CoA in the mitochondria. carnitine O-acetyltransferase (linoleic-carnitine) (EC 2.3.1.7), encoded by CRAT or CPT2.

Subsystem: Carnitine shuttle (mitochondrial)